A KEGG organism pathway
Organism: Kocuria rosea (Prokaryotes > Bacteria > Actinomycetota > Kocuria) (part 1 of 7)
Genes are placed on KEGG's reference pathway by orthology. The organism may not use every step.

Reaction sequence 1
1. Acetyl-CoA + Oxaloacetate <=> Citrate. Citrate + CoA <=> Acetyl-CoA + H2O + Oxaloacetate (R00351, EC 2.3.3.1). Catalysed by citrate synthase: EQG70_06400, EQG70_16995.
2. Citrate <=> Isocitrate. Citrate <=> cis-Aconitate + H2O (R01325, EC 4.2.1.3). Catalysed by aconitate hydratase: EQG70_08795, EQG70_10960. Then: Isocitrate <=> cis-Aconitate + H2O (R01900, EC 4.2.1.3). Catalysed by aconitate hydratase: EQG70_08795, EQG70_10960. Alternatively: Citrate <=> Isocitrate (R01324, EC 4.2.1.3). Catalysed by aconitate hydratase: EQG70_08795, EQG70_10960.
3. Isocitrate <=> 2-Oxoglutarate. Isocitrate + NADP+ <=> Oxalosuccinate + NADPH + H+ (R01899, EC 1.1.1.42). Catalysed by isocitrate dehydrogenase: EQG70_13385. Then: Oxalosuccinate <=> 2-Oxoglutarate + CO2 (R00268, EC 1.1.1.42). Catalysed by isocitrate dehydrogenase: EQG70_13385. Alternatively: Isocitrate + NADP+ <=> 2-Oxoglutarate + CO2 + NADPH + H+ (R00267, EC 1.1.1.42). Catalysed by isocitrate dehydrogenase: EQG70_13385.
4. 2-Oxoglutarate + Enzyme N6-(lipoyl)lysine => [Dihydrolipoyllysine-residue succinyltransferase] S-succinyldihydrolipoyllysine. 2-Oxoglutarate + Thiamin diphosphate <=> 3-Carboxy-1-hydroxypropyl-ThPP + CO2 (R00621, EC 1.2.4.2). Catalysed by multifunctional 2-oxoglutarate metabolism enzyme: EQG70_06975. Then: 3-Carboxy-1-hydroxypropyl-ThPP + Enzyme N6-(lipoyl)lysine <=> [Dihydrolipoyllysine-residue succinyltransferase] S-succinyldihydrolipoyllysine + Thiamin diphosphate (R03316, EC 1.2.4.2). Catalysed by multifunctional 2-oxoglutarate metabolism enzyme: EQG70_06975. Alternatively: 2-Oxoglutarate + Enzyme N6-(lipoyl)lysine <=> [Dihydrolipoyllysine-residue succinyltransferase] S-succinyldihydrolipoyllysine + CO2 (R01700, EC 1.2.4.2). Catalysed by multifunctional 2-oxoglutarate metabolism enzyme: EQG70_06975.
5. [Dihydrolipoyllysine-residue succinyltransferase] S-succinyldihydrolipoyllysine => Succinyl-CoA + Enzyme N6-(dihydrolipoyl)lysine. Succinyl-CoA + Enzyme N6-(dihydrolipoyl)lysine <=> CoA + [Dihydrolipoyllysine-residue succinyltransferase] S-succinyldihydrolipoyllysine (R02570, EC 2.3.1.61). Catalysed by multifunctional 2-oxoglutarate metabolism enzyme: EQG70_06975.
6. Enzyme N6-(dihydrolipoyl)lysine <=> Enzyme N6-(lipoyl)lysine. Enzyme N6-(dihydrolipoyl)lysine + NAD+ <=> Enzyme N6-(lipoyl)lysine + NADH + H+ (R07618, EC 1.8.1.4). Catalysed by dihydrolipoyl dehydrogenase: lpdA (EQG70_11090).
7. Succinyl-CoA <=> Succinate. ATP + Succinate + CoA <=> ADP + Orthophosphate + Succinyl-CoA (R00405, EC 6.2.1.5). Catalysed by succinyl-CoA synthetase alpha subunit: sucD (EQG70_13595); succinyl-CoA synthetase beta subunit: EQG70_13600.
8. Succinate <=> Fumarate. Quinone + Succinate <=> Hydroquinone + Fumarate (R02164, EC 1.3.5.1). Catalysed by succinate dehydrogenase flavoprotein subunit: EQG70_13300; succinate dehydrogenase iron-sulfur subunit: EQG70_03575, EQG70_08825, EQG70_13305; succinate dehydrogenase cytochrome b subunit: EQG70_03580, sdhC (EQG70_13290); succinate dehydrogenase membrane anchor subunit: EQG70_13295.
9. Fumarate <=> (S)-Malate. (S)-Malate <=> Fumarate + H2O (R01082, EC 4.2.1.2). Catalysed by fumarate hydratase, class II: EQG70_13020.
10. (S)-Malate <=> Oxaloacetate. (S)-Malate + NAD+ <=> Oxaloacetate + NADH + H+ (R00342, EC 1.1.1.37). Catalysed by malate dehydrogenase: EQG70_11050. Alternatively: (S)-Malate + Quinone <=> Oxaloacetate + Hydroquinone (R00361, EC 1.1.5.4). Catalysed by malate dehydrogenase (quinone): EQG70_07310.

Reaction sequence 2
1. beta-D-Glucose 6-phosphate <=> D-Glucono-1,5-lactone 6-phosphate. beta-D-Glucose 6-phosphate + NADP+ <=> D-Glucono-1,5-lactone 6-phosphate + NADPH + H+ (R02736, EC 1.1.1.363, 1.1.1.49). Catalysed by glucose-6-phosphate 1-dehydrogenase: EQG70_00495, EQG70_10430. Alternatively: beta-D-Glucose 6-phosphate + NAD+ <=> D-Glucono-1,5-lactone 6-phosphate + NADH + H+ (R10907, EC 1.1.1.363). Catalysed by glucose-6-phosphate 1-dehydrogenase: EQG70_00495, EQG70_10430.
2. D-Glucono-1,5-lactone 6-phosphate <=> 6-Phospho-D-gluconate. D-Glucono-1,5-lactone 6-phosphate + H2O <=> 6-Phospho-D-gluconate (R02035, EC 3.1.1.31). Catalysed by 6-phosphogluconolactonase: pgl (EQG70_10440).
3. 6-Phospho-D-gluconate <=> D-Ribulose 5-phosphate. 6-Phospho-D-gluconate + NADP+ <=> D-Ribulose 5-phosphate + CO2 + NADPH + H+ (R01528, EC 1.1.1.44). Catalysed by 6-phosphogluconate dehydrogenase: gnd (EQG70_01260), gndA (EQG70_07815), gnd (EQG70_08425). Alternatively: 6-Phospho-D-gluconate + NAD+ <=> D-Ribulose 5-phosphate + CO2 + NADH + H+ (R10221, EC 1.1.1.343). Catalysed by 6-phosphogluconate dehydrogenase: gnd, gndA.
4. D-Ribulose 5-phosphate <=> D-Xylulose 5-phosphate (R01529, EC 5.1.3.1). Catalysed by ribulose-phosphate 3-epimerase: rpe (EQG70_10860).
5. From the product of step 3: D-Ribulose 5-phosphate <=> D-Ribose 5-phosphate. D-Ribose 5-phosphate <=> D-Ribulose 5-phosphate (R01056, EC 5.3.1.6). Catalysed by ribose 5-phosphate isomerase B: EQG70_07920, EQG70_16765.
6. D-Ribose 5-phosphate + D-Xylulose 5-phosphate <=> Sedoheptulose 7-phosphate + D-Glyceraldehyde 3-phosphate. Sedoheptulose 7-phosphate + D-Glyceraldehyde 3-phosphate <=> D-Ribose 5-phosphate + D-Xylulose 5-phosphate (R01641, EC 2.2.1.1). Catalysed by transketolase: EQG70_09045, EQG70_09050, EQG70_10415.
7. Sedoheptulose 7-phosphate + D-Glyceraldehyde 3-phosphate <=> D-Erythrose 4-phosphate + D-Fructose 6-phosphate (R08575, EC 2.2.1.2). Catalysed by transaldolase: tal (EQG70_10420).
8. D-Erythrose 4-phosphate + D-Xylulose 5-phosphate <=> D-Fructose 6-phosphate + D-Glyceraldehyde 3-phosphate. D-Fructose 6-phosphate + D-Glyceraldehyde 3-phosphate <=> D-Erythrose 4-phosphate + D-Xylulose 5-phosphate (R01067, EC 2.2.1.1). Catalysed by transketolase: EQG70_09045, EQG70_09050, EQG70_10415.
9. D-Fructose 6-phosphate <=> alpha-D-Glucose 6-phosphate. alpha-D-Glucose 6-phosphate <=> D-Fructose 6-phosphate (R13199, EC 5.3.1.9). Catalysed by glucose-6-phosphate isomerase: EQG70_10425.
10. alpha-D-Glucose 6-phosphate <=> beta-D-Glucose 6-phosphate (R02739, EC 5.1.3.15, 5.3.1.9). Catalysed by glucose-6-phosphate 1-epimerase: EQG70_04640; glucose-6-phosphate isomerase: EQG70_10425.

Reaction sequence 3
1. Pyruvate <=> (S)-2-Acetolactate. (S)-2-Acetolactate + CO2 <=> 2 Pyruvate (R00226, EC 2.2.1.6). Catalysed by acetolactate synthase I/II/III large subunit: EQG70_00095, EQG70_07345; acetolactate synthase I/III small subunit: ilvN (EQG70_07350).
2. (S)-2-Acetolactate <=> 3-Hydroxy-3-methyl-2-oxobutanoic acid (R05071, EC 1.1.1.86). Catalysed by ketol-acid reductoisomerase: ilvC (EQG70_07355).
3. 3-Hydroxy-3-methyl-2-oxobutanoic acid => (R)-2,3-Dihydroxy-3-methylbutanoate. (R)-2,3-Dihydroxy-3-methylbutanoate + NADP+ <=> 3-Hydroxy-3-methyl-2-oxobutanoic acid + NADPH + H+ (R04440, EC 1.1.1.86). Catalysed by ketol-acid reductoisomerase: ilvC.
* Alternative to steps 2-3: (S)-2-Acetolactate => (R)-2,3-Dihydroxy-3-methylbutanoate. (R)-2,3-Dihydroxy-3-methylbutanoate + NADP+ <=> (S)-2-Acetolactate + NADPH + H+ (R04439, EC 1.1.1.86). Catalysed by ketol-acid reductoisomerase: ilvC.
4. (R)-2,3-Dihydroxy-3-methylbutanoate <=> 3-Methyl-2-oxobutanoic acid. (R)-2,3-Dihydroxy-3-methylbutanoate <=> 3-Methyl-2-oxobutanoic acid + H2O (R04441, EC 4.2.1.9). Catalysed by dihydroxy-acid dehydratase: EQG70_03540, ilvD (EQG70_15875).
5. 3-Methyl-2-oxobutanoic acid <=> L-Valine. L-Valine + 2-Oxoglutarate <=> 3-Methyl-2-oxobutanoic acid + L-Glutamate (R01214, EC 2.6.1.42). Catalysed by branched-chain amino acid aminotransferase: EQG70_07375.
6. New starting compound: 2-Oxobutanoate <=> (S)-2-Aceto-2-hydroxybutanoate. Pyruvate + 2-Oxobutanoate <=> (S)-2-Aceto-2-hydroxybutanoate + CO2 (R08648, EC 2.2.1.6). Catalysed by acetolactate synthase I/II/III large subunit: EQG70_00095, EQG70_07345; acetolactate synthase I/III small subunit: ilvN.
7. (S)-2-Aceto-2-hydroxybutanoate <=> (R)-3-Hydroxy-3-methyl-2-oxopentanoate (R05069, EC 1.1.1.86). Catalysed by ketol-acid reductoisomerase: ilvC.
8. (R)-3-Hydroxy-3-methyl-2-oxopentanoate => (R)-2,3-Dihydroxy-3-methylpentanoate. (R)-2,3-Dihydroxy-3-methylpentanoate + NADP+ <=> (R)-3-Hydroxy-3-methyl-2-oxopentanoate + NADPH + H+ (R05068, EC 1.1.1.86). Catalysed by ketol-acid reductoisomerase: ilvC.
9. (R)-2,3-Dihydroxy-3-methylpentanoate <=> (S)-3-Methyl-2-oxopentanoic acid. (R)-2,3-Dihydroxy-3-methylpentanoate <=> (S)-3-Methyl-2-oxopentanoic acid + H2O (R05070, EC 4.2.1.9). Catalysed by dihydroxy-acid dehydratase: EQG70_03540, ilvD.
10. (S)-3-Methyl-2-oxopentanoic acid <=> L-Isoleucine. L-Isoleucine + 2-Oxoglutarate <=> (S)-3-Methyl-2-oxopentanoic acid + L-Glutamate (R02199, EC 2.6.1.42). Catalysed by branched-chain amino acid aminotransferase: EQG70_07375.

Reaction sequence 4
1. 5-Phospho-alpha-D-ribose 1-diphosphate + L-Glutamine <=> 5-Phosphoribosylamine. 5-Phosphoribosylamine + Diphosphate + L-Glutamate <=> L-Glutamine + 5-Phospho-alpha-D-ribose 1-diphosphate + H2O (R01072, EC 2.4.2.14). Catalysed by amidophosphoribosyltransferase: EQG70_04760.
2. 5-Phosphoribosylamine <=> 5'-Phosphoribosylglycinamide. ATP + 5-Phosphoribosylamine + Glycine <=> ADP + Orthophosphate + 5'-Phosphoribosylglycinamide (R04144, EC 6.3.4.13). Catalysed by phosphoribosylamine---glycine ligase: purD (EQG70_04780).
3. 5'-Phosphoribosylglycinamide <=> 5'-Phosphoribosyl-N-formylglycinamide. 10-Formyltetrahydrofolate + 5'-Phosphoribosylglycinamide <=> Tetrahydrofolate + 5'-Phosphoribosyl-N-formylglycinamide (R04325, EC 2.1.2.2). Catalysed by phosphoribosylglycinamide formyltransferase 1: EQG70_13395.
4. 5'-Phosphoribosyl-N-formylglycinamide <=> 2-(Formamido)-N1-(5'-phosphoribosyl)acetamidine. ATP + 5'-Phosphoribosyl-N-formylglycinamide + L-Glutamine + H2O <=> ADP + Orthophosphate + 2-(Formamido)-N1-(5'-phosphoribosyl)acetamidine + L-Glutamate (R04463, EC 6.3.5.3). Catalysed by phosphoribosylformylglycinamidine synthase subunit PurS: purS (EQG70_03675); phosphoribosylformylglycinamidine synthase subunit PurQ / glutaminase: purQ (EQG70_03670); phosphoribosylformylglycinamidine synthase subunit PurL: purL (EQG70_03665).
5. 2-(Formamido)-N1-(5'-phosphoribosyl)acetamidine <=> Aminoimidazole ribotide. ATP + 2-(Formamido)-N1-(5'-phosphoribosyl)acetamidine <=> ADP + Orthophosphate + Aminoimidazole ribotide (R04208, EC 6.3.3.1). Catalysed by phosphoribosylformylglycinamidine cyclo-ligase: EQG70_04755.
6. Aminoimidazole ribotide <=> 5-Carboxyamino-1-(5-phospho-D-ribosyl)imidazole. ATP + Aminoimidazole ribotide + HCO3- <=> ADP + Orthophosphate + 5-Carboxyamino-1-(5-phospho-D-ribosyl)imidazole (R07404, EC 6.3.4.18). Catalysed by 5-(carboxyamino)imidazole ribonucleotide synthase: EQG70_12980.
7. 5-Carboxyamino-1-(5-phospho-D-ribosyl)imidazole <=> 1-(5-Phospho-D-ribosyl)-5-amino-4-imidazolecarboxylate (R07405, EC 5.4.99.18). Catalysed by 5-(carboxyamino)imidazole ribonucleotide mutase: purE (EQG70_12985).
8. 1-(5-Phospho-D-ribosyl)-5-amino-4-imidazolecarboxylate <=> 1-(5'-Phosphoribosyl)-5-amino-4-(N-succinocarboxamide)-imidazole. ATP + 1-(5-Phospho-D-ribosyl)-5-amino-4-imidazolecarboxylate + L-Aspartate <=> ADP + Orthophosphate + 1-(5'-Phosphoribosyl)-5-amino-4-(N-succinocarboxamide)-imidazole (R04591, EC 6.3.2.6). Catalysed by phosphoribosylaminoimidazole-succinocarboxamide synthase: EQG70_04785.
9. 1-(5'-Phosphoribosyl)-5-amino-4-(N-succinocarboxamide)-imidazole <=> 1-(5'-Phosphoribosyl)-5-amino-4-imidazolecarboxamide. 1-(5'-Phosphoribosyl)-5-amino-4-(N-succinocarboxamide)-imidazole <=> Fumarate + 1-(5'-Phosphoribosyl)-5-amino-4-imidazolecarboxamide (R04559, EC 4.3.2.2). Catalysed by adenylosuccinate lyase: EQG70_04260.
10. 1-(5'-Phosphoribosyl)-5-amino-4-imidazolecarboxamide <=> 1-(5'-Phosphoribosyl)-5-formamido-4-imidazolecarboxamide. 10-Formyltetrahydrofolate + 1-(5'-Phosphoribosyl)-5-amino-4-imidazolecarboxamide <=> Tetrahydrofolate + 1-(5'-Phosphoribosyl)-5-formamido-4-imidazolecarboxamide (R04560, EC 2.1.2.3). Catalysed by phosphoribosylaminoimidazolecarboxamide formyltransferase / IMP cyclohydrolase: purH (EQG70_13390).
11. 1-(5'-Phosphoribosyl)-5-formamido-4-imidazolecarboxamide <=> IMP. IMP + H2O <=> 1-(5'-Phosphoribosyl)-5-formamido-4-imidazolecarboxamide (R01127, EC 3.5.4.10). Catalysed by phosphoribosylaminoimidazolecarboxamide formyltransferase / IMP cyclohydrolase: purH.

Reaction sequence 5
1. alpha-D-Glucose <=> alpha-D-Glucose 6-phosphate. Polyphosphate + alpha-D-Glucose <=> Polyphosphate + alpha-D-Glucose 6-phosphate (R02189, EC 2.7.1.63). Catalysed by polyphosphate glucokinase: EQG70_01095, EQG70_04700, EQG70_11160.
2. alpha-D-Glucose 6-phosphate <=> D-Fructose 6-phosphate. Reaction R13199 (EQG70_10425), as in step 9 of reaction sequence 2.
3. D-Fructose 6-phosphate <=> D-Fructose 1,6-bisphosphate. ATP + D-Fructose 6-phosphate <=> ADP + D-Fructose 1,6-bisphosphate (R00756, EC 2.7.1.11). Catalysed by ATP-dependent phosphofructokinase / diphosphate-dependent phosphofructokinase: EQG70_05650.
4. D-Fructose 1,6-bisphosphate <=> Glycerone phosphate + D-Glyceraldehyde 3-phosphate (R01068, EC 4.1.2.13). Catalysed by fructose-bisphosphate aldolase, class II: EQG70_03180.
5. Glycerone phosphate <=> D-Glyceraldehyde 3-phosphate. D-Glyceraldehyde 3-phosphate <=> Glycerone phosphate (R01015, EC 5.3.1.1). Catalysed by triosephosphate isomerase (TIM): EQG70_10460.
6. D-Glyceraldehyde 3-phosphate <=> 3-Phospho-D-glyceroyl phosphate. D-Glyceraldehyde 3-phosphate + Orthophosphate + NAD+ <=> 3-Phospho-D-glyceroyl phosphate + NADH + H+ (R01061, EC 1.2.1.12, 1.2.1.59). Catalysed by glyceraldehyde 3-phosphate dehydrogenase (phosphorylating): gap (EQG70_10470), EQG70_14640; glyceraldehyde-3-phosphate dehydrogenase (NAD(P)+) (phosphorylating): EQG70_01390, EQG70_08545. Alternatively: D-Glyceraldehyde 3-phosphate + Orthophosphate + NADP+ <=> 3-Phospho-D-glyceroyl phosphate + NADPH + H+ (R01063, EC 1.2.1.59). Catalysed by glyceraldehyde-3-phosphate dehydrogenase (NAD(P)+) (phosphorylating): EQG70_01390, EQG70_08545.
7. 3-Phospho-D-glyceroyl phosphate <=> 3-Phospho-D-glycerate. ATP + 3-Phospho-D-glycerate <=> ADP + 3-Phospho-D-glyceroyl phosphate (R01512, EC 2.7.2.3). Catalysed by phosphoglycerate kinase: pgk (EQG70_10465).
8. 3-Phospho-D-glycerate <=> 2-Phospho-D-glycerate. 2-Phospho-D-glycerate <=> 3-Phospho-D-glycerate (R01518, EC 5.4.2.11). Catalysed by 2,3-bisphosphoglycerate-dependent phosphoglycerate mutase: EQG70_13995.
9. 2-Phospho-D-glycerate <=> Phosphoenolpyruvate. 2-Phospho-D-glycerate <=> Phosphoenolpyruvate + H2O (R00658, EC 4.2.1.11). Catalysed by enolase 1/2/3: EQG70_13230.
10. Phosphoenolpyruvate <=> Pyruvate. ATP + Pyruvate <=> ADP + Phosphoenolpyruvate (R00200, EC 2.7.1.40). Catalysed by pyruvate kinase: EQG70_04210, pyk (EQG70_10745).

Reaction sequence 6
1. 5-Phospho-alpha-D-ribose 1-diphosphate <=> 1-(5-Phospho-D-ribosyl)-ATP. 1-(5-Phospho-D-ribosyl)-ATP + Diphosphate <=> ATP + 5-Phospho-alpha-D-ribose 1-diphosphate (R01071, EC 2.4.2.17). Catalysed by ATP phosphoribosyltransferase: EQG70_10825.
2. 1-(5-Phospho-D-ribosyl)-ATP <=> Phosphoribosyl-AMP. 1-(5-Phospho-D-ribosyl)-ATP + H2O <=> Phosphoribosyl-AMP + Diphosphate (R04035, EC 3.6.1.31). Catalysed by phosphoribosyl-ATP pyrophosphohydrolase: EQG70_10830.
3. Phosphoribosyl-AMP <=> 5-(5-Phospho-D-ribosylaminoformimino)-1-(5-phosphoribosyl)-imidazole-4-carboxamide. Phosphoribosyl-AMP + H2O <=> 5-(5-Phospho-D-ribosylaminoformimino)-1-(5-phosphoribosyl)-imidazole-4-carboxamide (R04037, EC 3.5.4.19). Catalysed by phosphoribosyl-AMP cyclohydrolase: hisI (EQG70_10790).
4. 5-(5-Phospho-D-ribosylaminoformimino)-1-(5-phosphoribosyl)-imidazole-4-carboxamide <=> N-(5'-Phospho-D-1'-ribulosylformimino)-5-amino-1-(5''-phospho-D-ribosyl)-4-imidazolecarboxamide (R04640, EC 5.3.1.16). Catalysed by phosphoribosyl isomerase A: priA (EQG70_11700).
5. N-(5'-Phospho-D-1'-ribulosylformimino)-5-amino-1-(5''-phospho-D-ribosyl)-4-imidazolecarboxamide <=> D-erythro-1-(Imidazol-4-yl)glycerol 3-phosphate. N-(5'-Phospho-D-1'-ribulosylformimino)-5-amino-1-(5''-phospho-D-ribosyl)-4-imidazolecarboxamide + L-Glutamine <=> D-erythro-1-(Imidazol-4-yl)glycerol 3-phosphate + 1-(5'-Phosphoribosyl)-5-amino-4-imidazolecarboxamide + L-Glutamate (R04558, EC 4.3.2.10). Catalysed by imidazole glycerol-phosphate synthase subunit HisF: hisF (EQG70_10820); imidazole glycerol-phosphate synthase subunit HisH: hisH (EQG70_11705).
6. D-erythro-1-(Imidazol-4-yl)glycerol 3-phosphate <=> 3-(Imidazol-4-yl)-2-oxopropyl phosphate. D-erythro-1-(Imidazol-4-yl)glycerol 3-phosphate <=> 3-(Imidazol-4-yl)-2-oxopropyl phosphate + H2O (R03457, EC 4.2.1.19). Catalysed by imidazoleglycerol-phosphate dehydratase: hisB (EQG70_11710).
7. 3-(Imidazol-4-yl)-2-oxopropyl phosphate <=> L-Histidinol phosphate. L-Histidinol phosphate + 2-Oxoglutarate <=> 3-(Imidazol-4-yl)-2-oxopropyl phosphate + L-Glutamate (R03243, EC 2.6.1.9). Catalysed by histidinol-phosphate aminotransferase: EQG70_04265, EQG70_11715.
8. L-Histidinol phosphate <=> L-Histidinol. L-Histidinol phosphate + H2O <=> L-Histidinol + Orthophosphate (R03013, EC 3.1.3.15). Catalysed by histidinol-phosphatase: hisN (EQG70_06940).
9. L-Histidinol <=> L-Histidinal. L-Histidinol + NAD+ <=> L-Histidinal + NADH + H+ (R03012, EC 1.1.1.23). Catalysed by histidinol dehydrogenase: hisD (EQG70_11170).
10. L-Histidinal <=> L-Histidine. L-Histidinal + H2O + NAD+ <=> L-Histidine + NADH + H+ (R01163, EC 1.1.1.23). Catalysed by histidinol dehydrogenase: hisD.

Reaction sequence 7
1. Oxaloacetate <=> Phosphoenolpyruvate. GTP + Oxaloacetate <=> GDP + Phosphoenolpyruvate + CO2 (R00431, EC 4.1.1.32). Catalysed by phosphoenolpyruvate carboxykinase (GTP): EQG70_03945. Alternatively: ITP + Oxaloacetate <=> IDP + Phosphoenolpyruvate + CO2 (R00726, EC 4.1.1.32). Catalysed by phosphoenolpyruvate carboxykinase (GTP): EQG70_03945.
2. Phosphoenolpyruvate <=> 2-Phospho-D-glycerate. Reaction R00658 (EQG70_13230), as in step 9 of reaction sequence 5.
3. 2-Phospho-D-glycerate <=> 3-Phospho-D-glycerate. Reaction R01518 (EQG70_13995), as in step 8 of reaction sequence 5.
4. 3-Phospho-D-glycerate <=> 3-Phospho-D-glyceroyl phosphate. Reaction R01512 (pgk), as in step 7 of reaction sequence 5.
5. 3-Phospho-D-glyceroyl phosphate <=> D-Glyceraldehyde 3-phosphate. Reaction R01061 (gap, EQG70_14640, EQG70_01390, EQG70_08545), as in step 6 of reaction sequence 5. Alternatively: Reaction R01063 (EQG70_01390, EQG70_08545), as in step 6 of reaction sequence 5.
6. D-Glyceraldehyde 3-phosphate <=> Glycerone phosphate. Reaction R01015 (EQG70_10460), as in step 5 of reaction sequence 5.
7. Glycerone phosphate + D-Glyceraldehyde 3-phosphate <=> D-Fructose 1,6-bisphosphate. Reaction R01068 (EQG70_03180), as in step 4 of reaction sequence 5.
8. D-Fructose 1,6-bisphosphate <=> D-Fructose 6-phosphate. D-Fructose 1,6-bisphosphate + H2O <=> D-Fructose 6-phosphate + Orthophosphate (R00762, EC 3.1.3.11). Catalysed by fructose-1,6-bisphosphatase II: glpX (EQG70_13005).

Reaction sequence 8
1. L-Aspartate <=> 4-Phospho-L-aspartate. ATP + L-Aspartate <=> ADP + 4-Phospho-L-aspartate (R00480, EC 2.7.2.4). Catalysed by aspartate kinase: EQG70_03700.
2. 4-Phospho-L-aspartate <=> L-Aspartate 4-semialdehyde. L-Aspartate 4-semialdehyde + Orthophosphate + NADP+ <=> 4-Phospho-L-aspartate + NADPH + H+ (R02291, EC 1.2.1.11). Catalysed by aspartate-semialdehyde dehydrogenase: asd (EQG70_05595).
3. L-Aspartate 4-semialdehyde <=> (2S,4S)-4-Hydroxy-2,3,4,5-tetrahydrodipicolinate. L-Aspartate 4-semialdehyde + Pyruvate <=> (2S,4S)-4-Hydroxy-2,3,4,5-tetrahydrodipicolinate + H2O (R10147, EC 4.3.3.7). Catalysed by 4-hydroxy-tetrahydrodipicolinate synthase: dapA (EQG70_02120), EQG70_09085, EQG70_10405, dapA (EQG70_11800), EQG70_17830.
4. (2S,4S)-4-Hydroxy-2,3,4,5-tetrahydrodipicolinate <=> 2,3,4,5-Tetrahydrodipicolinate. 2,3,4,5-Tetrahydrodipicolinate + NAD+ + H2O <=> (2S,4S)-4-Hydroxy-2,3,4,5-tetrahydrodipicolinate + NADH + H+ (R04198, EC 1.17.1.8). Catalysed by 4-hydroxy-tetrahydrodipicolinate reductase: EQG70_11810. Alternatively: 2,3,4,5-Tetrahydrodipicolinate + NADP+ + H2O <=> (2S,4S)-4-Hydroxy-2,3,4,5-tetrahydrodipicolinate + NADPH + H+ (R04199, EC 1.17.1.8). Catalysed by 4-hydroxy-tetrahydrodipicolinate reductase: EQG70_11810.
5. 2,3,4,5-Tetrahydrodipicolinate <=> N-Succinyl-2-L-amino-6-oxoheptanedioate. Succinyl-CoA + 2,3,4,5-Tetrahydrodipicolinate + H2O <=> CoA + N-Succinyl-2-L-amino-6-oxoheptanedioate (R04365, EC 2.3.1.117). Catalysed by 2,3,4,5-tetrahydropyridine-2,6-dicarboxylate N-succinyltransferase: dapD (EQG70_06420).
6. N-Succinyl-2-L-amino-6-oxoheptanedioate <=> N-Succinyl-LL-2,6-diaminoheptanedioate. N-Succinyl-LL-2,6-diaminoheptanedioate + 2-Oxoglutarate <=> N-Succinyl-2-L-amino-6-oxoheptanedioate + L-Glutamate (R04475, EC 2.6.1.17). Catalysed by acetylornithine/N-succinyldiaminopimelate aminotransferase: EQG70_11610; N-succinyldiaminopimelate aminotransferase: EQG70_07570.
7. N-Succinyl-LL-2,6-diaminoheptanedioate <=> LL-2,6-Diaminoheptanedioate. N-Succinyl-LL-2,6-diaminoheptanedioate + H2O <=> Succinate + LL-2,6-Diaminoheptanedioate (R02734, EC 3.5.1.18). Catalysed by succinyl-diaminopimelate desuccinylase: EQG70_06425.
8. LL-2,6-Diaminoheptanedioate <=> meso-2,6-Diaminoheptanedioate (R02735, EC 5.1.1.7). Catalysed by diaminopimelate epimerase: EQG70_11745.
9. meso-2,6-Diaminoheptanedioate <=> L-Lysine. meso-2,6-Diaminoheptanedioate <=> L-Lysine + CO2 (R00451, EC 4.1.1.20). Catalysed by diaminopimelate decarboxylase: lysA (EQG70_07055).

Reaction sequence 9
1. ADP <=> dADP. dADP + Thioredoxin disulfide + H2O <=> Thioredoxin + ADP (R02017, EC 1.17.4.1). Catalysed by ribonucleoside-diphosphate reductase alpha chain: nrdE (EQG70_08105); ribonucleoside-diphosphate reductase beta chain: nrdF (EQG70_08110).
2. dADP <=> dATP. ATP + dADP <=> ADP + dATP (R01137, EC 2.7.4.6). Catalysed by nucleoside-diphosphate kinase: EQG70_07995.
3. New starting compound: GDP <=> dGDP. dGDP + Thioredoxin disulfide + H2O <=> GDP + Thioredoxin (R02019, EC 1.17.4.1). Catalysed by ribonucleoside-diphosphate reductase alpha chain: nrdE; ribonucleoside-diphosphate reductase beta chain: nrdF.
4. dGDP <=> dGTP. ATP + dGDP <=> ADP + dGTP (R01857, EC 2.7.4.6). Catalysed by nucleoside-diphosphate kinase: EQG70_07995.
5. New starting compound: CDP <=> dCDP. dCDP + Thioredoxin disulfide + H2O <=> Thioredoxin + CDP (R02024, EC 1.17.4.1). Catalysed by ribonucleoside-diphosphate reductase alpha chain: nrdE; ribonucleoside-diphosphate reductase beta chain: nrdF.
6. dCDP <=> dCTP. ATP + dCDP <=> ADP + dCTP (R02326, EC 2.7.4.6). Catalysed by nucleoside-diphosphate kinase: EQG70_07995.
7. New starting compound: UDP <=> dUDP. dUDP + Thioredoxin disulfide + H2O <=> Thioredoxin + UDP (R02018, EC 1.17.4.1). Catalysed by ribonucleoside-diphosphate reductase alpha chain: nrdE; ribonucleoside-diphosphate reductase beta chain: nrdF.
8. dUDP <=> dUTP. ATP + dUDP <=> ADP + dUTP (R02331, EC 2.7.4.6). Catalysed by nucleoside-diphosphate kinase: EQG70_07995.

Reaction sequence 10
1. Benzoate <=> (1R,6S)-1,6-Dihydroxycyclohexa-2,4-diene-1-carboxylate. Benzoate + NADH + H+ + Oxygen <=> (1R,6S)-1,6-Dihydroxycyclohexa-2,4-diene-1-carboxylate + NAD+ (R05621, EC 1.14.12.10). Catalysed by benzoate/toluate 1,2-dioxygenase subunit alpha: benA (EQG70_04360); benzoate/toluate 1,2-dioxygenase subunit beta: benB (EQG70_04355); benzoate/toluate 1,2-dioxygenase reductase component: EQG70_04350.
2. (1R,6S)-1,6-Dihydroxycyclohexa-2,4-diene-1-carboxylate <=> Catechol. (1R,6S)-1,6-Dihydroxycyclohexa-2,4-diene-1-carboxylate + NAD+ <=> Catechol + NADH + CO2 + H+ (R00813, EC 1.3.1.25). Catalysed by dihydroxycyclohexadiene carboxylate dehydrogenase: EQG70_04345.
3. New starting compound: Toluate <=> cis-1,2-Dihydroxy-4-methylcyclohexa-3,5-diene-1-carboxylate. Toluate + Oxygen + NADH + H+ <=> cis-1,2-Dihydroxy-4-methylcyclohexa-3,5-diene-1-carboxylate + NAD+ (R05290, EC 1.14.12.-). Catalysed by benzoate/toluate 1,2-dioxygenase subunit alpha: benA; benzoate/toluate 1,2-dioxygenase subunit beta: benB; benzoate/toluate 1,2-dioxygenase reductase component: EQG70_04350.
4. cis-1,2-Dihydroxy-4-methylcyclohexa-3,5-diene-1-carboxylate <=> 4-Methylcatechol. cis-1,2-Dihydroxy-4-methylcyclohexa-3,5-diene-1-carboxylate + NAD+ <=> 4-Methylcatechol + CO2 + NADH + H+ (R05292, EC 1.3.1.67). Catalysed by dihydroxycyclohexadiene carboxylate dehydrogenase: EQG70_04345.
5. New starting compound: o-Toluate <=> 1,2-Dihydroxy-6-methylcyclohexa-3,5-dienecarboxylate. o-Toluate + Oxygen + NADH + H+ <=> 1,2-Dihydroxy-6-methylcyclohexa-3,5-dienecarboxylate + NAD+ (R05428, EC 1.14.12.-). Catalysed by benzoate/toluate 1,2-dioxygenase subunit alpha: benA; benzoate/toluate 1,2-dioxygenase subunit beta: benB; benzoate/toluate 1,2-dioxygenase reductase component: EQG70_04350.
6. 1,2-Dihydroxy-6-methylcyclohexa-3,5-dienecarboxylate <=> 2,3-Dihydroxytoluene. 1,2-Dihydroxy-6-methylcyclohexa-3,5-dienecarboxylate + NAD+ <=> 2,3-Dihydroxytoluene + NADH + CO2 + H+ (R05314, EC 1.3.1.68). Catalysed by dihydroxycyclohexadiene carboxylate dehydrogenase: EQG70_04345.
7. New starting compound: m-Methylbenzoate <=> 1,6-Dihydroxy-5-methylcyclohexa-2,4-dienecarboxylate. m-Methylbenzoate + NADH + Oxygen + H+ <=> 1,6-Dihydroxy-5-methylcyclohexa-2,4-dienecarboxylate + NAD+ (R05665, EC 1.14.12.-). Catalysed by benzoate/toluate 1,2-dioxygenase subunit alpha: benA; benzoate/toluate 1,2-dioxygenase subunit beta: benB; benzoate/toluate 1,2-dioxygenase reductase component: EQG70_04350.
8. 1,6-Dihydroxy-5-methylcyclohexa-2,4-dienecarboxylate <=> 2,3-Dihydroxytoluene. 1,6-Dihydroxy-5-methylcyclohexa-2,4-dienecarboxylate + NAD+ <=> 2,3-Dihydroxytoluene + CO2 + NADH + H+ (R05309, EC 1.3.1.-). Catalysed by dihydroxycyclohexadiene carboxylate dehydrogenase: EQG70_04345.

Reaction sequence 11
1. D-Fructose 6-phosphate <=> D-Glucosamine 6-phosphate. L-Glutamine + D-Fructose 6-phosphate <=> L-Glutamate + D-Glucosamine 6-phosphate (R00768, EC 2.6.1.16). Catalysed by glutamine---fructose-6-phosphate transaminase (isomerizing): glmS (EQG70_06000).
2. D-Glucosamine 6-phosphate <=> alpha-D-Glucosamine 1-phosphate. alpha-D-Glucosamine 1-phosphate <=> D-Glucosamine 6-phosphate (R02060, EC 5.4.2.10). Catalysed by phosphoglucosamine mutase: EQG70_05970.
3. alpha-D-Glucosamine 1-phosphate <=> N-Acetyl-alpha-D-glucosamine 1-phosphate. Acetyl-CoA + alpha-D-Glucosamine 1-phosphate <=> CoA + N-Acetyl-alpha-D-glucosamine 1-phosphate (R05332, EC 2.3.1.157). Catalysed by bifunctional UDP-N-acetylglucosamine pyrophosphorylase / glucosamine-1-phosphate N-acetyltransferase: glmU (EQG70_12805).
4. N-Acetyl-alpha-D-glucosamine 1-phosphate <=> UDP-N-acetyl-alpha-D-glucosamine. UTP + N-Acetyl-alpha-D-glucosamine 1-phosphate <=> Diphosphate + UDP-N-acetyl-alpha-D-glucosamine (R00416, EC 2.7.7.23). Catalysed by bifunctional UDP-N-acetylglucosamine pyrophosphorylase / glucosamine-1-phosphate N-acetyltransferase: glmU.
5. UDP-N-acetyl-alpha-D-glucosamine <=> UDP-N-acetyl-3-(1-carboxyvinyl)-D-glucosamine. Phosphoenolpyruvate + UDP-N-acetyl-alpha-D-glucosamine <=> UDP-N-acetyl-3-(1-carboxyvinyl)-D-glucosamine + Orthophosphate (R00660, EC 2.5.1.7). Catalysed by UDP-N-acetylglucosamine 1-carboxyvinyltransferase: murA (EQG70_07170), murA (EQG70_07495).
6. UDP-N-acetyl-3-(1-carboxyvinyl)-D-glucosamine <=> UDP-N-acetylmuramate. UDP-N-acetylmuramate + NAD+ <=> UDP-N-acetyl-3-(1-carboxyvinyl)-D-glucosamine + NADH + H+ (R03191, EC 1.3.1.98). Catalysed by UDP-N-acetylmuramate dehydrogenase: EQG70_05580. Alternatively: UDP-N-acetylmuramate + NADP+ <=> UDP-N-acetyl-3-(1-carboxyvinyl)-D-glucosamine + NADPH + H+ (R03192, EC 1.3.1.98). Catalysed by UDP-N-acetylmuramate dehydrogenase: EQG70_05580.

Reaction sequence 12
1. Acetyl-CoA + Oxaloacetate <=> Citrate. Reaction R00351 (EQG70_06400, EQG70_16995), as in step 1 of reaction sequence 1.
2. Citrate <=> cis-Aconitate. Reaction R01325 (EQG70_08795, EQG70_10960), as in step 2 of reaction sequence 1.
3. cis-Aconitate <=> Isocitrate. Reaction R01900 (EQG70_08795, EQG70_10960), as in step 2 of reaction sequence 1.
4. Isocitrate <=> Glyoxylate. Isocitrate <=> Succinate + Glyoxylate (R00479, EC 4.1.3.1). Catalysed by isocitrate/methylisocitrate lyase: aceA (EQG70_05325).
5. Acetyl-CoA + Glyoxylate <=> (S)-Malate. (S)-Malate + CoA <=> Acetyl-CoA + H2O + Glyoxylate (R00472, EC 2.3.3.9). Catalysed by malate synthase: EQG70_05330, aceB (EQG70_15685).
6. (S)-Malate <=> Oxaloacetate. Reaction R00342 (EQG70_11050), as in step 10 of reaction sequence 1.

Reaction sequence 13
1. L-Aspartate <=> 4-Phospho-L-aspartate. Reaction R00480 (EQG70_03700), as in step 1 of reaction sequence 8.
2. 4-Phospho-L-aspartate <=> L-Aspartate 4-semialdehyde. Reaction R02291 (asd), as in step 2 of reaction sequence 8.
3. L-Aspartate 4-semialdehyde <=> L-Homoserine. L-Homoserine + NAD+ <=> L-Aspartate 4-semialdehyde + NADH + H+ (R01773, EC 1.1.1.3). Catalysed by homoserine dehydrogenase: EQG70_07060. Alternatively: L-Homoserine + NADP+ <=> L-Aspartate 4-semialdehyde + NADPH + H+ (R01775, EC 1.1.1.3). Catalysed by homoserine dehydrogenase: EQG70_07060.
4. L-Homoserine <=> O-Phospho-L-homoserine. ATP + L-Homoserine <=> ADP + O-Phospho-L-homoserine (R01771, EC 2.7.1.39). Catalysed by homoserine kinase: EQG70_07070.
5. O-Phospho-L-homoserine <=> L-Threonine. O-Phospho-L-homoserine + H2O <=> L-Threonine + Orthophosphate (R01466, EC 4.2.3.1). Catalysed by threonine synthase: EQG70_07065.

Reaction sequence 14
1. UDP <=> dUDP. Reaction R02018 (nrdE, nrdF), as in step 7 of reaction sequence 9.
2. dUDP <=> dUTP. Reaction R02331 (EQG70_07995), as in step 8 of reaction sequence 9.
3. dUTP <=> dUMP. dUTP + H2O <=> dUMP + Diphosphate (R02100, EC 3.6.1.23). Catalysed by dUTP diphosphatase: EQG70_11000.
4. dUMP <=> dTMP. dUMP + 5,10-Methylenetetrahydrofolate <=> Dihydrofolate + dTMP (R02101, EC 2.1.1.45). Catalysed by thymidylate synthase: EQG70_05610.
5. dTMP <=> dTDP. ATP + dTMP <=> ADP + dTDP (R02094, EC 2.7.4.9). Catalysed by dTMP kinase: EQG70_08380, EQG70_14010.
6. dTDP <=> dTTP. ATP + dTDP <=> ADP + dTTP (R02093, EC 2.7.4.6). Catalysed by nucleoside-diphosphate kinase: EQG70_07995.

Reaction sequence 15 (genes listed for only part of it)
1. AMP <=> IMP. Reaction R00181. No gene is listed for this step.
2. IMP <=> Inosine. IMP + H2O <=> Inosine + Orthophosphate (R01126, EC 3.1.3.5). Catalysed by 5'-nucleotidase: EQG70_14090, EQG70_14095; 5'-nucleotidase: EQG70_09020.
3. From the substrate of step 1: AMP <=> Adenosine. AMP + H2O <=> Adenosine + Orthophosphate (R00183, EC 3.1.3.5). Catalysed by 5'-nucleotidase: EQG70_14090, EQG70_14095; 5'-nucleotidase: EQG70_09020.

The pathway described above: Metabolic pathways - Kocuria rosea
KEGG pathway krs01100
Class: Pathway map
